# Lipopolysaccharide biosynthesis - Methylobacterium sp. CLZ
KEGG pathway mecl00540
Organism: Methylobacterium sp. CLZ (Prokaryotes > Bacteria > Alphaproteobacteria > Methylobacterium)
Projected from a reference pathway through KEGG orthologs, so not all of it need apply to this organism.
Only part of this genome's gene assignments is listed here.
Class: Metabolism > Glycan biosynthesis and metabolism

## KDO2-lipid A biosynthesis, Raetz pathway, LpxL-LpxM type (module M00060, partly present)
1) UDP-N-acetyl-alpha-D-glucosamine => UDP-3-O-(3-hydroxytetradecanoyl)-N-acetylglucosamine. (3R)-3-Hydroxytetradecanoyl-[acyl-carrier protein] + UDP-N-acetyl-alpha-D-glucosamine <=> Acyl-carrier protein + UDP-3-O-(3-hydroxytetradecanoyl)-N-acetylglucosamine (R04567, EC 2.3.1.129). Catalysed by UDP-N-acetylglucosamine acyltransferase: lpxA (CLZ_23470).
2) UDP-3-O-(3-hydroxytetradecanoyl)-N-acetylglucosamine => UDP-3-O-(3-hydroxytetradecanoyl)-D-glucosamine. UDP-3-O-(3-hydroxytetradecanoyl)-N-acetylglucosamine + H2O <=> UDP-3-O-(3-hydroxytetradecanoyl)-D-glucosamine + Acetate (R04587, EC 3.5.1.108). Catalysed by UDP-3-O-[3-hydroxymyristoyl] N-acetylglucosamine deacetylase: CLZ_13480.
3) UDP-3-O-(3-hydroxytetradecanoyl)-D-glucosamine => UDP-2,3-bis(3-hydroxytetradecanoyl)glucosamine. UDP-3-O-(3-hydroxytetradecanoyl)-D-glucosamine + (3R)-3-Hydroxytetradecanoyl-[acyl-carrier protein] <=> UDP-2,3-bis(3-hydroxytetradecanoyl)glucosamine + Acyl-carrier protein (R04550, EC 2.3.1.191). Catalysed by UDP-3-O-[3-hydroxymyristoyl] glucosamine N-acyltransferase: lpxD (CLZ_09305).
4) UDP-2,3-bis(3-hydroxytetradecanoyl)glucosamine => Lipid X. UDP-2,3-bis(3-hydroxytetradecanoyl)glucosamine + H2O <=> UMP + Lipid X (R04549, EC 3.6.1.54). Catalysed by UDP-2,3-diacylglucosamine hydrolase: lpxI (CLZ_23475).
5) UDP-2,3-bis(3-hydroxytetradecanoyl)glucosamine + Lipid X => Lipid A disaccharide. UDP-2,3-bis(3-hydroxytetradecanoyl)glucosamine + Lipid X <=> UDP + Lipid A disaccharide (R04606, EC 2.4.1.182). Catalysed by lipid-A-disaccharide synthase: lpxB (CLZ_23480).
6) Lipid A disaccharide => 2,3,2'3'-Tetrakis(3-hydroxytetradecanoyl)-D-glucosaminyl-1,6-beta-D-glucosamine 1,4'-bisphosphate. ATP + Lipid A disaccharide <=> ADP + 2,3,2'3'-Tetrakis(3-hydroxytetradecanoyl)-D-glucosaminyl-1,6-beta-D-glucosamine 1,4'-bisphosphate (R04657, EC 2.7.1.130). Catalysed by tetraacyldisaccharide 4'-kinase: CLZ_13575.
7) 2,3,2'3'-Tetrakis(3-hydroxytetradecanoyl)-D-glucosaminyl-1,6-beta-D-glucosamine 1,4'-bisphosphate => 3-Deoxy-D-manno-octulosonyl-lipid IV(A). 2,3,2'3'-Tetrakis(3-hydroxytetradecanoyl)-D-glucosaminyl-1,6-beta-D-glucosamine 1,4'-bisphosphate + CMP-3-deoxy-D-manno-octulosonate <=> 3-Deoxy-D-manno-octulosonyl-lipid IV(A) + CMP (R04658, EC 2.4.99.12). Catalysed by 3-deoxy-D-manno-octulosonic-acid transferase: CLZ_13580.
8) 3-Deoxy-D-manno-octulosonyl-lipid IV(A) => KDO2-lipid IVA. 3-Deoxy-D-manno-octulosonyl-lipid IV(A) + CMP-3-deoxy-D-manno-octulosonate <=> KDO2-lipid IVA + CMP (R05074, EC 2.4.99.13). Catalysed by 3-deoxy-D-manno-octulosonic-acid transferase: CLZ_13580.
9) KDO2-lipid IVA => Lauroyl-KDO2-lipid IV(A). Dodecanoyl-[acyl-carrier protein] + KDO2-lipid IVA <=> Lauroyl-KDO2-lipid IV(A) + Acyl-carrier protein (R05146, EC 2.3.1.241). Catalysed by Kdo2-lipid IVA lauroyltransferase/acyltransferase: CLZ_16055.
10) Lauroyl-KDO2-lipid IV(A) => KDO2-lipid A. Reaction R05075.

## Further reactions
* Lipid IVB => Deacyl-lipid IVB. Lipid IVB + H2O <=> Deacyl-lipid IVB + (R)-3-Hydroxymyristic acid (R12198, EC 3.1.1.-). Catalysed by lipid A 3-O-deacylase: CLZ_07915.
* 2,3,2'3'-Tetrakis(3-hydroxytetradecanoyl)-D-glucosaminyl-1,6-beta-D-glucosamine 1,4'-bisphosphate => Deacyl-lipid IVA. 2,3,2'3'-Tetrakis(3-hydroxytetradecanoyl)-D-glucosaminyl-1,6-beta-D-glucosamine 1,4'-bisphosphate + H2O <=> Deacyl-lipid IVA + (R)-3-Hydroxymyristic acid (R12199, EC 3.1.1.-). Catalysed by lipid A 3-O-deacylase: CLZ_07915.
* Octadecanoyl-[acyl-carrier protein] + H. pylori KDO2-lipid IVA <=> Stearoyl-KDO2-lipid IVA + Acyl-carrier protein (R12193, EC 2.3.1.-). Catalysed by Kdo2-lipid IVA lauroyltransferase/acyltransferase: CLZ_16055.
* 3-Deoxy-D-manno-octulosonyl-lipid IV(A) + CMP-3-deoxy-D-manno-octulosonate <=> Di[3-deoxy-D-manno-octulosonyl]-lipid IV(A) + CMP (R06285, EC 2.4.99.13). Catalysed by 3-deoxy-D-manno-octulosonic-acid transferase: CLZ_13580.
